Caffeine metabolism in Nocardia terpenica
Subsystem of 455432.5 (emmamglass/ProbioticsAndWomensHealth), a genome-scale metabolic model of Nocardia terpenica. It holds 9 reactions and 2 genes.
The model file names no subsystems; reactions are grouped by the subsystem or pathway that their identifiers have in BiGG, VMH, KEGG or MetaCyc, so a group may be only a fragment of its pathway.
Identifiers like pcaf:DSC91_007650 are KEGG genes, often of other species, which seem to stand in for this genome's matching genes.

1. rxn07752, EC 1.13.12.-
   Theobromine + NADPH + O2 + H+ => 7-Methylxanthine + H2O + NADP + Formaldehyde  (cytosol)
   Genes: pcaf:DSC91_007650

2. rxn07765, EC 1.13.12.-
   Theophylline + NADH + O2 + H+ => 1-Methylxanthine + H2O + NAD + Formaldehyde  (cytosol)
   Genes: pcaf:DSC91_007650

3. rxn07766, EC 1.13.12.-
   NADPH + O2 + H+ + Theophylline => H2O + NADP + Formaldehyde + 1-Methylxanthine  (cytosol)
   Genes: pcaf:DSC91_007650

4. rxn07758, EC 1.13.12.-
   3-Methylxanthine + NADPH + O2 + H+ => H2O + NADP + Formaldehyde + XAN  (cytosol)
   Genes: pcaf:DSC91_007650

5. rxn07751, EC 1.13.12.-
   NADH + O2 + H+ + Theobromine => H2O + NAD + Formaldehyde + 7-Methylxanthine  (cytosol)
   Genes: pcaf:DSC91_007650

6. rxn07757, EC 1.13.12.-
   NADH + O2 + H+ + 3-Methylxanthine => H2O + NAD + Formaldehyde + XAN  (cytosol)
   Genes: pcaf:DSC91_007650

7. rxn07729, EC 1.13.12.-, 1.14.13.179, 1.14.14.1
   Caffeine + NADPH + O2 + H+ => Paraxanthine + H2O + NADP + Formaldehyde  (cytosol)
   Genes: pcaf:DSC91_007650

8. rxn07744, EC 1.13.12.-
   NADH + O2 + H+ + Caffeine => H2O + NAD + Formaldehyde + Paraxanthine  (cytosol)
   Genes: pcaf:DSC91_007650

9. R07980_c, EC 1.17.5.-, 1.17.5.2
   O2 + 2 H+ + Caffeine => 1,3,7-Trimethyluric acid + H2O  (cytosol)
   Genes: ag:ADH15879